One subsystem of Results_151012_glucose_0.25_iMM904_NADcorrected_1127_FTHFLm (tlawrence3/Tasmanian-Devil), a genome-scale metabolic model of Saccharomyces cerevisiae S288C: 16 reactions and 16 genes.
The model file names no subsystems; reactions are grouped by the subsystem or pathway that their identifiers have in BiGG, VMH, KEGG or MetaCyc, so a group may be only a fragment of its pathway.

1. CDP Diacylglycerol synthetase  yeast specific  mitochondrial
   CTP + H + 0.01 Phosphatidate yeast specific <=> 0.01 CDPdiacylglycerol yeast specific + Diphosphate  (mitochondrion)
   Genes: CDS1 [YBR029C]

2. Phosphatidylserine synthase  yeast specific  mitochondrial
   0.01 CDPdiacylglycerol yeast specific + L_Serine <=> CMP + H + 0.01 phosphatidylserine yeast specific  (mitochondrion)
   Genes: CHO1 [YER026C]

3. Phosphatidylserine decarboxylase  yeast specific  mitochondrial
   H + 0.01 phosphatidylserine yeast specific => CO2 + 0.01 phosphatidylethanolamine yeast specific  (mitochondrion)
   Genes: PSD1 [YNL169C]

4. Glycerol 3 phosphate acyltransferase  glycerol 3 phosphate   yeast specific
   0.02 Decanoyl CoA n C100CoA + 0.06 Dodecanoyl CoA n C120CoA + Glycerol 3 phosphate + 0.17 Hexadecenoyl CoA n C161CoA + 0.09 Octadecynoyl CoA n C182CoA + 0.24 Octadecenoyl CoA n C181CoA + 0.27 Palmitoyl CoA n C160CoA + 0.05 Stearoyl CoA n C180CoA + 0.1 Tetradecanoyl CoA n C140CoA => 0.01 1 Acyl sn glycerol 3 phosphate + Coenzyme_A  (cytosol)
   Genes: GPT2 [YKR067W] or SCT1 [YBL011W]

5. 1 Acyl glycerol 3 phosphate acyltransferase  yeast specific
   0.01 1 Acyl sn glycerol 3 phosphate + 0.02 Decanoyl CoA n C100CoA + 0.06 Dodecanoyl CoA n C120CoA + 0.17 Hexadecenoyl CoA n C161CoA + 0.09 Octadecynoyl CoA n C182CoA + 0.24 Octadecenoyl CoA n C181CoA + 0.27 Palmitoyl CoA n C160CoA + 0.05 Stearoyl CoA n C180CoA + 0.1 Tetradecanoyl CoA n C140CoA => Coenzyme_A + 0.01 Phosphatidate yeast specific  (cytosol)
   Genes: SLC1 [YDL052C]

6. Diacylglycerol pyrophosphate phosphatase  yeast specific
   H2O + 0.01 Phosphatidate yeast specific => 0.01 1 2 Diacylglycerol yeast specific + Phosphate  (cytosol)
   Genes: LPP1 [YDR503C] or DPP1 [YDR284C]

7. Diacylglycerol cholinephosphotransferase  yeast specific
   0.01 1 2 Diacylglycerol yeast specific + CDPcholine => CMP + H + 0.01 Phosphatidylcholine yeast specific  (cytosol)
   Genes: CPT1 [YNL130C] or EPT1 [YHR123W]

8. Ethanolaminephosphotransferase  yeast specific
   0.01 1 2 Diacylglycerol yeast specific + CDPethanolamine <=> CMP + H + 0.01 phosphatidylethanolamine yeast specific  (cytosol)
   Genes: EPT1 [YHR123W]

9. CDP Diacylglycerol synthetase  yeast specific
   CTP + H + 0.01 Phosphatidate yeast specific <=> 0.01 CDPdiacylglycerol yeast specific + Diphosphate  (cytosol)
   Genes: CDS1 [YBR029C]

10. Phosphatidylinositol synthase  yeast specific
   0.01 CDPdiacylglycerol yeast specific + myo_Inositol => CMP + H + 0.01 phosphatidyl 1D myo inositol yeast specific  (cytosol)
   Genes: PIS1 [YPR113W]

11. Phosphatidylserine synthase  yeast specific
   0.01 CDPdiacylglycerol yeast specific + L_Serine <=> CMP + H + 0.01 phosphatidylserine yeast specific  (cytosol)
   Genes: CHO1 [YER026C]

12. Phosphatidate kinase  yeast specific
   ATP + 0.01 Phosphatidate yeast specific => ADP + 0.01 diacylglycerol pyrophosphate yeast specific  (cytosol)

13. Lipid phosphate phosphatase  yeast specific
   0.01 diacylglycerol pyrophosphate yeast specific + H2O => H + 0.01 Phosphatidate yeast specific + Phosphate  (cytosol)
   Genes: DPP1 [YDR284C] or LPP1 [YDR503C]

14. Lyso phosphatidylcholine acyltransferase acyltransferase  yeast specific
   0.01 1 Acyl sn glycerol 3 phosphocholine yeast specific + 0.02 Decanoyl CoA n C100CoA + 0.06 Dodecanoyl CoA n C120CoA + 0.17 Hexadecenoyl CoA n C161CoA + 0.09 Octadecynoyl CoA n C182CoA + 0.24 Octadecenoyl CoA n C181CoA + 0.27 Palmitoyl CoA n C160CoA + 0.05 Stearoyl CoA n C180CoA + 0.1 Tetradecanoyl CoA n C140CoA => Coenzyme_A + 0.01 Phosphatidylcholine yeast specific  (cytosol)
   Genes: TAZ1 [YPR140W]

15. 1 phosphatidylinositol 3 5 bisphosphate 5 phosphatase  yeast specific
   H2O + 0.01 1 Phosphatidyl D myo inositol 3 5 bisphosphate yeast specific => Phosphate + 0.01 phosphatidyl 1D myo 3 inositol yeast specific  (cytosol)
   Genes: INP52 [YNL106C] or INP53 [YOR109W] or SAC1 [YKL212W]

16. Phosphatidylinositol 3 phosphate 5 kinase  yeast specfic
   ATP + 0.01 phosphatidyl 1D myo 3 inositol yeast specific => ADP + H + 0.01 1 Phosphatidyl D myo inositol 3 5 bisphosphate yeast specific  (cytosol)
   Genes: FAB1 [YFR019W]

Genes: SLC1, CPT1, EPT1, LPP1, DPP1, CDS1, GPT2, SCT1, TAZ1, INP52, INP53, SAC1, FAB1, PIS1, PSD1, CHO1

Subsystem: Phospholipid Biosynthesis